KBase model GCF_001267925.1: Folate biosynthesis
Organism: Herbaspirillum hiltneri N3
13 reactions and 9 genes.
The model file names no subsystems; reactions are grouped by the subsystem or pathway that their identifiers have in BiGG, VMH, KEGG or MetaCyc, so a group may be only a fragment of its pathway.

reaction | equation | compartment | EC | gene rule | PMID
chorismate:L-glutamine aminotransferase | L-Glutamine + Chorismate <=> L-Glutamate + ADC | cytosol | 2.6.1.85 | F506_RS01940 or F506_RS01940 or F506_RS20700 | -
7,8-dihydropteroate:L-glutamate ligase (ADP-forming) | ATP + L-Glutamate + Dihydropteroate => ADP + Phosphate + H+ + Dihydrofolate | cytosol | 6.3.2.12, 6.3.2.17 | F506_RS08665 | -
Tetrahydrofolate:L-glutamate gamma-ligase (ADP-forming) | ATP + L-Glutamate + Tetrahydrofolate => ADP + Phosphate + H+ + THF-L-glutamate | cytosol | 6.3.2.17 | F506_RS08665 | -
4-amino-4-deoxychorismate pyruvate-lyase | ADC => Pyruvate + H+ + ABEE | cytosol | 4.1.3.38 | F506_RS20700 | -
2-amino-4-hydroxy-6-hydroxymethyl-7,8-dihydropteridine-diphosphate:4-aminobenzoate 2-amino-4-hydroxydihydropteridine-6-methenyltransferase | ABEE + 2-Amino-4-hydroxy-6-hydroxymethyl-7-8-dihydropteridinediphosphate => PPi + H+ + Dihydropteroate | cytosol | 2.5.1.15 | F506_RS18845 | -
2-amino-4-hydroxy-6-hydroxymethyl-7,8-dihydropteridine:4-aminobenzoate 2-amino-4-hydroxydihydropteridine-6-methenyltransferase | ABEE + 6-hydroxymethyl dihydropterin <=> H2O + Dihydropteroate | cytosol | 2.5.1.15 | F506_RS18845 | -
GTP 8,9-hydrolase | H2O + GTP => Formamidopyrimidine nucleoside triphosphate | cytosol | 3.5.4.16 | F506_RS19560 | -
formamidopyrimidine nucleoside triphosphate amidohydrolase | H2O + Formamidopyrimidine nucleoside triphosphate <=> Formate + H+ + 2,5-Diaminopyrimidine nucleoside triphosphate | cytosol | 3.5.4.16 | F506_RS19560 | -
2,5-Diaminopyrimidine nucleoside triphosphate mutase | 2,5-Diaminopyrimidine nucleoside triphosphate <=> 2,5-Diamino-6-(5'-triphosphoryl-3',4'-trihydroxy-2'-oxopentyl)- amino-4-oxopyrimidine | cytosol | 3.5.4.16 | F506_RS19560 | -
2-Amino-4-hydroxy-6-(erythro-1,2,3-trihydroxypropyl) dihydropteridine triphosphate hydrolase | 2,5-Diamino-6-(5'-triphosphoryl-3',4'-trihydroxy-2'-oxopentyl)- amino-4-oxopyrimidine => H2O + 7,8-Dihydroneopterin 3'-triphosphate | cytosol | 3.5.4.16 | F506_RS19560 | -
2-Amino-4-hydroxy-6-(erythro-1,2,3-trihydroxypropyl) dihydropteridine triphosphate phosphohydrolase (alkaline optimum) | 3 H2O + 7,8-Dihydroneopterin 3'-triphosphate => 3 Phosphate + 3 H+ + Dihydroneopterin | cytosol | 3.1.3.1 | F506_RS12955 and F506_RS16925 | -
2-amino-4-hydroxy-6-(D-erythro-1,2,3-trihydroxypropyl)-7,8-dihydropteridine glycolaldehyde-lyase | Dihydroneopterin <=> Glycolaldehyde + 6-hydroxymethyl dihydropterin | cytosol | 4.1.2.25 | F506_RS19930 | -
ATP:2-amino-4-hydroxy-6-hydroxymethyl-7,8-dihydropteridine 6'-pyrophosphotransferase | ATP + 6-hydroxymethyl dihydropterin <=> AMP + H+ + 2-Amino-4-hydroxy-6-hydroxymethyl-7-8-dihydropteridinediphosphate | cytosol | 2.7.6.3 | F506_RS06435 | -